Phenylalanine, tyrosine and tryptophan biosynthesis in Bacteroidales bacterium UBA2930
Subsystem of 1950469.0 (lanl/friendlyNets), a genome-scale metabolic model of Bacteroidales bacterium UBA2930. It holds 17 reactions and 13 genes.
The model file names no subsystems; reactions are grouped by the subsystem or pathway that their identifiers have in BiGG, VMH, KEGG or MetaCyc, so a group may be only a fragment of its pathway.

reaction | equation | compartment | EC | gene rule | PMID
Phosphoenolpyruvate:D-erythrose-4-phosphate C-(1-carboxyvinyl)transferase (phosphate hydrolysing, 2-carboxy-2-oxoethyl-forming) | H2O + Phosphoenolpyruvate + D-Erythrose4-phosphate -> Phosphate + DAHP | cytosol | 2.5.1.54, 4.1.2.15 | MDA3823370.1 or MDA3822362.1 | -
2-Dehydro-3-deoxy-D-arabino-heptonate 7-phosphate phosphate-lyase (cyclyzing) | DAHP -> 5-Dehydroquinate + Phosphate | cytosol | 4.2.3.4 | MDA3823369.1 | -
3-Dehydroquinate hydro-lyase | 5-Dehydroquinate -> H2O + 3-Dehydroshikimate | cytosol | 4.2.1.10 | - | -
Shikimate:NADP+ 3-oxidoreductase | 3-Dehydroshikimate + NADPH + H+ -> NADP + Shikimate | cytosol | 1.1.1.25, 1.1.1.282 | - | -
ATP:shikimate 3-phosphotransferase | Shikimate + ATP -> ADP + H+ + 3-phosphoshikimate | cytosol | 2.7.1.71 | - | -
Phosphoenolpyruvate:3-phosphoshikimate 5-O-(1-carboxyvinyl)-transferase | 3-phosphoshikimate + Phosphoenolpyruvate <-> Phosphate + 5-O--1-Carboxyvinyl-3-phosphoshikimate | cytosol | 2.5.1.19 | MDA3821208.1 | -
5-O-(1-Carboxyvinyl)-3-phosphoshikimate phosphate-lyase (chorismate-forming) | 5-O--1-Carboxyvinyl-3-phosphoshikimate -> Phosphate + Chorismate | cytosol | 4.2.3.5 | MDA3823367.1 | -
Chorismate pyruvate-lyase (amino-accepting) | Chorismate + L-Glutamine -> Anthranilate + Pyruvate + L-Glutamate + H+ | cytosol | 4.1.3.27 | MDA3824211.1 and MDA3824210.1 | -
N-(5-Phospho-D-ribosyl)anthranilate:pyrophosphate phosphoribosyl-transferase | Anthranilate + PRPP -> PPi + H+ + N-5-phosphoribosyl-anthranilate | cytosol | 2.4.2.18 | MDA3824209.1 | -
N-(5-Phospho-beta-D-ribosyl)anthranilate ketol-isomerase | N-5-phosphoribosyl-anthranilate <-> 1-(2-carboxyphenylamino)-1-deoxyribulose 5-phosphate | cytosol | 5.3.1.24 | MDA3823158.1 | -
1-(2-Carboxyphenylamino)-1-deoxy-D-ribulose-5-phosphate carboxy-lyase(cyclizing) | H+ + 1-(2-carboxyphenylamino)-1-deoxyribulose 5-phosphate -> H2O + CO2 + Indoleglycerol phosphate | cytosol | 4.1.1.48 | MDA3824208.1 or MDA3823159.1 | -
(1S,2R)-1-C-(indol-3-yl)glycerol 3-phosphate D-glyceraldehyde-3-phosphate-lyase | Indoleglycerol phosphate <-> Glyceraldehyde3-phosphate + indol | cytosol | 4.1.2.8, 4.2.1.20 | MDA3823157.1 and MDA3823156.1 | -
L-serine hydro-lyase (adding indole; L-tryptophan-forming) | L-Serine + indol -> L-Tryptophan + H2O | cytosol | 4.2.1.122, 4.2.1.20 | MDA3823157.1 and MDA3823156.1 | -
Chorismate pyruvatemutase | Chorismate -> Prephenate | cytosol | 5.4.99.5 | MDA3823370.1 | -
Prephenate:NAD+ oxidoreductase(decarboxylating) | Prephenate + NAD -> p-hydroxyphenylpyruvate + NADH + CO2 | cytosol | 1.3.1.12 | MDA3821208.1 | -
prephenate hydro-lyase (decarboxylating; phenylpyruvate-forming) | H+ + Prephenate -> Phenylpyruvate + H2O + CO2 | cytosol | 4.2.1.51, 4.2.1.91 | MDA3823370.1 | -
chorismate pyruvate-lyase (amino-accepting; anthranilate-forming) | NH3 + Chorismate -> H2O + Pyruvate + H+ + Anthranilate | cytosol | 4.1.3.27 | MDA3824211.1 and MDA3824210.1 | -

Genes: MDA3823157.1, MDA3823156.1, MDA3821208.1, MDA3823369.1, MDA3824211.1, MDA3824210.1, MDA3823370.1, MDA3823367.1, MDA3823158.1, MDA3824209.1, MDA3822362.1, MDA3824208.1, MDA3823159.1